# Metabolic pathways - Synechocystis sp. PCC 6803 GT-I (part 3 of 7)
KEGG pathway syt01100
Organism: Synechocystis sp. PCC 6803 GT-I (Prokaryotes > Bacteria > Cyanobacteriota > Synechocystis)
Genes are placed on KEGG's reference pathway by orthology. The organism may not use every step.

Fatty acid biosynthesis, initiation (module M00082, complete in this genome):
1. Acetyl-CoA <=> Malonyl-CoA. ATP + Acetyl-CoA + HCO3- <=> ADP + Orthophosphate + Malonyl-CoA (R00742, EC 6.4.1.2). Catalysed by acetyl-CoA carboxylase, biotin carboxylase subunit: accC (SYNGTI_2334); acetyl-CoA carboxylase carboxyl transferase subunit alpha: accA (SYNGTI_3047); acetyl-CoA carboxylase carboxyl transferase subunit beta: accD (SYNGTI_2127); acetyl-CoA carboxylase biotin carboxyl carrier protein: accB (SYNGTI_2287).
2. Malonyl-CoA <=> Malonyl-[acyl-carrier protein]. Malonyl-CoA + Acyl-carrier protein <=> CoA + Malonyl-[acyl-carrier protein] (R01626, EC 2.3.1.39). Catalysed by [acyl-carrier-protein] S-malonyltransferase: fabD (SYNGTI_0694).
3. From the substrate of step 1: Acetyl-CoA <=> Acetyl-[acyl-carrier protein]. Reaction R01624. No gene is listed for this step.
4. Acetyl-[acyl-carrier protein] + Malonyl-[acyl-carrier protein] <=> Acetoacetyl-[acp]. Reaction R04355 (fabF), as in step 1 of module M00083.
Alternative to steps 3-4: Acetyl-CoA + Malonyl-[acyl-carrier protein] <=> Acetoacetyl-[acp]. Acetyl-CoA + Malonyl-[acyl-carrier protein] <=> Acetoacetyl-[acp] + CoA + CO2 (R10707, EC 2.3.1.180). Catalysed by 3-oxoacyl-[acyl-carrier-protein] synthase III: fabH (SYNGTI_1442).

Pyruvate oxidation, pyruvate => acetyl-CoA (module M00307, complete in this genome):
1. Pyruvate + Thiamin diphosphate => 2-(alpha-Hydroxyethyl)thiamine diphosphate. Pyruvate + Thiamin diphosphate <=> 2-(alpha-Hydroxyethyl)thiamine diphosphate + CO2 (R00014, EC 1.2.4.1, 2.2.1.6). Catalysed by pyruvate dehydrogenase E1 component subunit alpha: slr1934 (SYNGTI_2020); pyruvate dehydrogenase E1 component subunit beta: pdhB (SYNGTI_0871); acetolactate synthase I/II/III large subunit: ilvG, ilvB; acetolactate synthase I/III small subunit: ilvN.
2. 2-(alpha-Hydroxyethyl)thiamine diphosphate + Enzyme N6-(lipoyl)lysine <=> [Dihydrolipoyllysine-residue acetyltransferase] S-acetyldihydrolipoyllysine + Thiamin diphosphate (R03270, EC 1.2.4.1). Catalysed by pyruvate dehydrogenase E1 component subunit alpha: slr1934; pyruvate dehydrogenase E1 component subunit beta: pdhB.
3. [Dihydrolipoyllysine-residue acetyltransferase] S-acetyldihydrolipoyllysine => Acetyl-CoA + Enzyme N6-(dihydrolipoyl)lysine. Acetyl-CoA + Enzyme N6-(dihydrolipoyl)lysine <=> CoA + [Dihydrolipoyllysine-residue acetyltransferase] S-acetyldihydrolipoyllysine (R02569, EC 2.3.1.12). Catalysed by pyruvate dehydrogenase E2 component (dihydrolipoyllysine-residue acetyltransferase): odhB (SYNGTI_2042).
Alternative to steps 1-3: Pyruvate <=> Acetyl-CoA. Pyruvate + CoA + NAD+ <=> Acetyl-CoA + CO2 + NADH + H+ (R00209, EC 1.2.1.104). Catalysed by pyruvate dehydrogenase E1 component subunit alpha: slr1934; pyruvate dehydrogenase E1 component subunit beta: pdhB; dihydrolipoyl dehydrogenase: phdD; pyruvate dehydrogenase E2 component (dihydrolipoyllysine-residue acetyltransferase): odhB. Alternatively: 2 Reduced ferredoxin + Acetyl-CoA + CO2 + 2 H+ <=> 2 Oxidized ferredoxin + Pyruvate + CoA (R01196, EC 1.2.7.1). Catalysed by pyruvate-ferredoxin/flavodoxin oxidoreductase: nifJ (SYNGTI_2810). Alternatively: Pyruvate + CoA + Oxidized flavodoxin <=> Acetyl-CoA + CO2 + Reduced flavodoxin (R10866, EC 1.2.8.1). Catalysed by pyruvate-ferredoxin/flavodoxin oxidoreductase: nifJ.
4. Enzyme N6-(dihydrolipoyl)lysine <=> Enzyme N6-(lipoyl)lysine. Enzyme N6-(dihydrolipoyl)lysine + NAD+ <=> Enzyme N6-(lipoyl)lysine + NADH + H+ (R07618, EC 1.8.1.4). Catalysed by dihydrolipoyl dehydrogenase: phdD.

dTDP-L-Rha biosynthesis, Glc-1P => dTDP-L-Rha (module M00793, complete in this genome):
1. D-Glucose 1-phosphate <=> dTDP-glucose. dTTP + D-Glucose 1-phosphate <=> Diphosphate + dTDP-glucose (R02328, EC 2.7.7.24). Catalysed by glucose-1-phosphate thymidylyltransferase: rfbA (SYNGTI_2252).
2. dTDP-glucose <=> dTDP-4-oxo-6-deoxy-D-glucose. dTDP-glucose <=> dTDP-4-oxo-6-deoxy-D-glucose + H2O (R06513, EC 4.2.1.46). Catalysed by dTDP-glucose 4,6-dehydratase: rfbB (SYNGTI_2555).
3. dTDP-4-oxo-6-deoxy-D-glucose <=> dTDP-4-dehydro-beta-L-rhamnose (R06514, EC 5.1.3.13). Catalysed by dTDP-4-dehydrorhamnose 3,5-epimerase: rfbC (SYNGTI_0327), rfbC (SYNGTI_2018).
4. dTDP-4-dehydro-beta-L-rhamnose <=> dTDP-L-rhamnose. dTDP-L-rhamnose + NADP+ <=> dTDP-4-dehydro-beta-L-rhamnose + NADPH + H+ (R02777, EC 1.1.1.133). Catalysed by dTDP-4-dehydrorhamnose reductase: rfbD (SYNGTI_0045).

Glycogen biosynthesis, glucose-1P => glycogen/starch (module M00854, complete in this genome):
1. D-Glucose 1-phosphate <=> UDP-glucose. UTP + D-Glucose 1-phosphate <=> Diphosphate + UDP-glucose (R00289, EC 2.7.7.9). Catalysed by UTP---glucose-1-phosphate uridylyltransferase: sll1558.
2. UDP-glucose <=> Amylose. Reaction R00292. No gene is listed for this step.
3. From the substrate of step 1: D-Glucose 1-phosphate <=> ADP-glucose. ATP + D-Glucose 1-phosphate <=> Diphosphate + ADP-glucose (R00948, EC 2.7.7.27). Catalysed by glucose-1-phosphate adenylyltransferase: agp (SYNGTI_3115).
4. ADP-glucose <=> Amylose. ADP-glucose + Amylose <=> ADP + Amylose (R02421, EC 2.4.1.21). Catalysed by starch synthase: glgA (SYNGTI_0047), glgA (SYNGTI_2053).
5. Amylose <=> Starch (R02110, EC 2.4.1.18). Catalysed by 1,4-alpha-glucan branching enzyme: glgB (SYNGTI_2109); 1,4-alpha-glucan branching enzyme: sll0735 (SYNGTI_3036).

Lipoic acid biosynthesis, plants and bacteria, octanoyl-ACP => dihydrolipoyl-E2/H (module M00881, complete in this genome):
1. Octanoyl-[acp] <=> [Lipoyl-carrier protein E2]-N6-octanoyl-L-lysine. Octanoyl-[acp] + Lipoyl-carrier protein E2 <=> [Lipoyl-carrier protein E2]-N6-octanoyl-L-lysine + Acyl-carrier protein (R12427, EC 2.3.1.181). Catalysed by lipoyl(octanoyl) transferase: lipB (SYNGTI_2051).
2. [Lipoyl-carrier protein E2]-N6-octanoyl-L-lysine <=> Enzyme N6-(dihydrolipoyl)lysine. [Lipoyl-carrier protein E2]-N6-octanoyl-L-lysine + [Fe-S] cluster scaffold protein carrying a [4Fe-4S]2+ cluster + 2 S-Adenosyl-L-methionine + 2 Reduced [2Fe-2S] ferredoxin + 8 H+ <=> Enzyme N6-(dihydrolipoyl)lysine + [Fe-S] cluster scaffold protein + 2 Hydrogen sulfide + 4 Fe2+ + 2 L-Methionine + 2 5'-Deoxyadenosine + 2 Oxidized [2Fe-2S] ferredoxin (R12423, EC 2.8.1.8). Catalysed by lipoyl synthase: lipA (SYNGTI_0423), lipA (SYNGTI_1038).
3. From the substrate of step 1: Octanoyl-[acp] <=> [Glycine cleavage system H]-N6-octanoyl-L-lysine. Octanoyl-[acp] + Glycine cleavage system H <=> [Glycine cleavage system H]-N6-octanoyl-L-lysine + Acyl-carrier protein (R12428, EC 2.3.1.181). Catalysed by lipoyl(octanoyl) transferase: lipB.
4. [Glycine cleavage system H]-N6-octanoyl-L-lysine <=> Dihydrolipoylprotein. [Glycine cleavage system H]-N6-octanoyl-L-lysine + [Fe-S] cluster scaffold protein carrying a [4Fe-4S]2+ cluster + 2 S-Adenosyl-L-methionine + 2 Reduced [2Fe-2S] ferredoxin + 8 H+ <=> Dihydrolipoylprotein + [Fe-S] cluster scaffold protein + 2 Hydrogen sulfide + 4 Fe2+ + 2 L-Methionine + 2 5'-Deoxyadenosine + 2 Oxidized [2Fe-2S] ferredoxin (R12424, EC 2.8.1.8). Catalysed by lipoyl synthase: lipA.

GDP-DDmanHep biosynthesis, sedoheptulose-7P => GDP-DDmanHep (module M01028, complete in this genome):
1. Sedoheptulose 7-phosphate <=> D-glycero-alpha-D-manno-Heptose 7-phosphate (R09769, EC 5.3.1.28). Catalysed by D-sedoheptulose 7-phosphate isomerase: gmhA (SYNGTI_2586).
2. D-glycero-alpha-D-manno-Heptose 7-phosphate <=> D-glycero-alpha-D-manno-Heptose 1,7-bisphosphate. D-glycero-alpha-D-manno-Heptose 7-phosphate + ATP <=> D-glycero-alpha-D-manno-Heptose 1,7-bisphosphate + ADP (R09770, EC 2.7.1.168). Catalysed by D-glycero-alpha-D-manno-heptose-7-phosphate kinase: lmbP (SYNGTI_1229).
3. D-glycero-alpha-D-manno-Heptose 1,7-bisphosphate <=> D-glycero-alpha-D-manno-Heptose 1-phosphate. D-glycero-alpha-D-manno-Heptose 1,7-bisphosphate + H2O <=> D-glycero-alpha-D-manno-Heptose 1-phosphate + Orthophosphate (R09771, EC 3.1.3.83). Catalysed by D-glycero-D-manno-heptose 1,7-bisphosphate phosphatase: hisB (SYNGTI_2585).
4. D-glycero-alpha-D-manno-Heptose 1-phosphate <=> GDP-D-glycero-alpha-D-manno-heptose. D-glycero-alpha-D-manno-Heptose 1-phosphate + GTP <=> GDP-D-glycero-alpha-D-manno-heptose + Diphosphate (R09772, EC 2.7.7.71). Catalysed by D-glycero-alpha-D-manno-heptose 1-phosphate guanylyltransferase: slr0007 (SYNGTI_2222).

Zeaxanthin biosynthesis, lycopene => beta-carotene => zeaxanthin (module M01045, complete in this genome):
1. Lycopene <=> gamma-Carotene (R05341, EC 5.5.1.19). Catalysed by lycopene cyclase CruA: sll0147 (SYNGTI_1983); lycopene cyclase CruP: sll0659 (SYNGTI_2801).
2. gamma-Carotene <=> beta-Carotene (R03824, EC 5.5.1.19). Catalysed by lycopene cyclase CruA: sll0147; lycopene cyclase CruP: sll0659.
3. beta-Carotene => beta-Cryptoxanthin. beta-Carotene + 2 Reduced ferredoxin + H+ + Oxygen <=> beta-Cryptoxanthin + 2 Oxidized ferredoxin + H2O (R07558, EC 1.14.13.-). Catalysed by beta-carotene hydroxylase: bhy (SYNGTI_0894).
4. beta-Cryptoxanthin => Zeaxanthin. beta-Cryptoxanthin + 2 Reduced ferredoxin + H+ + Oxygen <=> Zeaxanthin + 2 Oxidized ferredoxin + H2O (R07559, EC 1.14.13.-). Catalysed by beta-carotene hydroxylase: bhy.

C10-C20 isoprenoid biosynthesis, bacteria (module M00364, complete in this genome):
1. Dimethylallyl diphosphate + Isopentenyl diphosphate <=> Geranyl diphosphate. Dimethylallyl diphosphate + Isopentenyl diphosphate <=> Diphosphate + Geranyl diphosphate (R01658, EC 2.5.1.1). Catalysed by geranylgeranyl diphosphate synthase, type II: crtE (SYNGTI_0113).
2. Geranyl diphosphate + Isopentenyl diphosphate <=> trans,trans-Farnesyl diphosphate. Geranyl diphosphate + Isopentenyl diphosphate <=> Diphosphate + trans,trans-Farnesyl diphosphate (R02003, EC 2.5.1.10). Catalysed by geranylgeranyl diphosphate synthase, type II: crtE.
3. trans,trans-Farnesyl diphosphate + Isopentenyl diphosphate <=> Geranylgeranyl diphosphate. trans,trans-Farnesyl diphosphate + Isopentenyl diphosphate <=> Diphosphate + Geranylgeranyl diphosphate (R02061, EC 2.5.1.29). Catalysed by geranylgeranyl diphosphate synthase, type II: crtE.

Proline biosynthesis, glutamate => proline (module M00015, complete in this genome):
1. L-Glutamate <=> L-Glutamyl 5-phosphate. ATP + L-Glutamate <=> ADP + L-Glutamyl 5-phosphate (R00239, EC 2.7.2.11). Catalysed by glutamate 5-kinase: proB (SYNGTI_0521).
2. L-Glutamyl 5-phosphate <=> L-Glutamate 5-semialdehyde. L-Glutamate 5-semialdehyde + Orthophosphate + NADP+ <=> L-Glutamyl 5-phosphate + NADPH + H+ (R03313, EC 1.2.1.41). Catalysed by glutamate-5-semialdehyde dehydrogenase: proA (SYNGTI_2342), proA (SYNGTI_2435).
3. L-Glutamate 5-semialdehyde <=> (S)-1-Pyrroline-5-carboxylate. L-Glutamate 5-semialdehyde <=> (S)-1-Pyrroline-5-carboxylate + H2O (R03314). Non-enzymatic.
4. (S)-1-Pyrroline-5-carboxylate <=> L-Proline. L-Proline + NADP+ <=> (S)-1-Pyrroline-5-carboxylate + NADPH + H+ (R01251, EC 1.5.1.2). Catalysed by pyrroline-5-carboxylate reductase: proC (SYNGTI_2974).

Sulfoquinovosyldiacylglycerol (SQDG) biosynthesis, glucose-1P => SQDG (module M01048, complete in this genome):
1. D-Glucose 1-phosphate <=> UDP-glucose. Reaction R00289 (sll1558), as in step 1 of module M00854.
2. UDP-glucose <=> UDP-6-sulfoquinovose. UDP-glucose + Sulfite <=> UDP-6-sulfoquinovose + H2O (R05775, EC 3.13.1.1). Catalysed by UDP-sulfoquinovose synthase: sqdB (SYNGTI_0579).
3. UDP-6-sulfoquinovose + 1,2-Diacyl-sn-glycerol <=> Sulfoquinovosyldiacylglycerol. UDP-6-sulfoquinovose + 1,2-Diacyl-sn-glycerol <=> Sulfoquinovosyldiacylglycerol + UDP (R06867). Catalysed by sulfoquinovosyltransferase: slr0384 (SYNGTI_2139).

Cysteine biosynthesis, serine => cysteine (module M00021, complete in this genome):
1. L-Serine <=> O-Acetyl-L-serine. L-Serine + Acetyl-CoA <=> O-Acetyl-L-serine + CoA (R00586, EC 2.3.1.30). Catalysed by serine O-acetyltransferase: cysE (SYNGTI_1592).
2. O-Acetyl-L-serine + Hydrogen sulfide <=> L-Cysteine. O-Acetyl-L-serine + Hydrogen sulfide <=> L-Cysteine + Acetate (R00897, EC 2.5.1.47). Catalysed by cysteine synthase: cysM (SYNGTI_0086), cysK (SYNGTI_0876).

Assimilatory nitrate reduction, nitrate => ammonia (module M00531, complete in this genome):
1. Nitrate <=> Nitrite. Nitrite + H2O + 2 Oxidized ferredoxin <=> Nitrate + 2 Reduced ferredoxin (R00791, EC 1.7.7.2). Catalysed by ferredoxin-nitrate reductase: narB (SYNGTI_0914).
2. Nitrite <=> Ammonia. Ammonia + 2 H2O + 6 Oxidized ferredoxin <=> Nitrite + 6 Reduced ferredoxin + 6 H+ (R00790, EC 1.7.7.1). Catalysed by ferredoxin-nitrite reductase: nirA (SYNGTI_2484).

Phosphate acetyltransferase-acetate kinase pathway, acetyl-CoA => acetate (module M00579, complete in this genome):
1. Acetyl-CoA <=> Acetyl phosphate. Acetyl-CoA + Orthophosphate <=> CoA + Acetyl phosphate (R00230, EC 2.3.1.8). Catalysed by phosphate acetyltransferase: pta (SYNGTI_1131).
2. Acetyl phosphate <=> Acetate. ATP + Acetate <=> ADP + Acetyl phosphate (R00315, EC 2.7.2.1). Catalysed by acetate kinase: ackA (SYNGTI_0613).

CAM (Crassulacean acid metabolism), dark (module M00168, complete in this genome):
1. Phosphoenolpyruvate + CO2 <=> Oxaloacetate. Orthophosphate + Oxaloacetate <=> H2O + Phosphoenolpyruvate + CO2 (R00345, EC 4.1.1.31). Catalysed by phosphoenolpyruvate carboxylase: ppc (SYNGTI_1818).
2. Oxaloacetate <=> (S)-Malate. (S)-Malate + NAD+ <=> Oxaloacetate + NADH + H+ (R00342, EC 1.1.1.37). Catalysed by malate dehydrogenase: citH (SYNGTI_2506).

Proline degradation, proline => glutamate (module M00970, complete in this genome):
1. L-Proline <=> (S)-1-Pyrroline-5-carboxylate. L-Proline + Quinone <=> (S)-1-Pyrroline-5-carboxylate + Hydroquinone (R01253, EC 1.5.5.2). Catalysed by RHH-type transcriptional regulator, proline utilization regulon repressor / proline dehydrogenase / delta 1-pyrroline-5-carboxylate dehydrogenase: putA (SYNGTI_1794).
2. (S)-1-Pyrroline-5-carboxylate <=> L-Glutamate 5-semialdehyde. L-Glutamate 5-semialdehyde <=> (S)-1-Pyrroline-5-carboxylate + H2O (R03314). Non-enzymatic.
3. L-Glutamate 5-semialdehyde <=> L-Glutamate. L-Glutamate 5-semialdehyde + NADP+ + H2O <=> L-Glutamate + NADPH + H+ (R13148, EC 1.2.1.88). Catalysed by RHH-type transcriptional regulator, proline utilization regulon repressor / proline dehydrogenase / delta 1-pyrroline-5-carboxylate dehydrogenase: putA.

Citrate cycle (TCA cycle, Krebs cycle) (module M00009, partly present):
1. Acetyl-CoA + Oxaloacetate <=> Citrate. Reaction R00351 (gltA), as in step 1 of module M00010.
2. Citrate <=> Isocitrate. Reaction R01325 (slr0665), as in step 2 of module M00010. Then: Reaction R01900 (slr0665), as in step 2 of module M00010. Alternatively: Reaction R01324 (slr0665), as in step 2 of module M00010.
3. Isocitrate <=> 2-Oxoglutarate. Reaction R01899 (icd), as in step 3 of module M00010. Then: Reaction R00268 (icd), as in step 3 of module M00010. Alternatively: Reaction R00267 (icd), as in step 3 of module M00010.
4. 2-Oxoglutarate + Enzyme N6-(lipoyl)lysine => [Dihydrolipoyllysine-residue succinyltransferase] S-succinyldihydrolipoyllysine. Reaction R00621 then R03316 or R01700. No gene is listed for this step.
5. [Dihydrolipoyllysine-residue succinyltransferase] S-succinyldihydrolipoyllysine => Succinyl-CoA + Enzyme N6-(dihydrolipoyl)lysine. Reaction R02570. No gene is listed for this step.
6. Enzyme N6-(dihydrolipoyl)lysine <=> Enzyme N6-(lipoyl)lysine. Reaction R07618 (phdD), as in step 4 of module M00307.
7. Succinyl-CoA <=> Succinate. ATP + Succinate + CoA <=> ADP + Orthophosphate + Succinyl-CoA (R00405, EC 6.2.1.5). Catalysed by succinyl-CoA synthetase alpha subunit: sucD (SYNGTI_1805); succinyl-CoA synthetase beta subunit: sucC (SYNGTI_0368).
8. Succinate <=> Fumarate. Quinone + Succinate <=> Hydroquinone + Fumarate (R02164, EC 1.3.5.1). Catalysed by succinate dehydrogenase flavoprotein subunit: frdA (SYNGTI_0945); succinate dehydrogenase iron-sulfur subunit: sdhB (SYNGTI_1195), sdhB (SYNGTI_2570); succinate dehydrogenase cytochrome b subunit: hdrB (SYNGTI_2456).
9. Fumarate <=> (S)-Malate. (S)-Malate <=> Fumarate + H2O (R01082, EC 4.2.1.2). Catalysed by fumarate hydratase, class II: fumC (SYNGTI_2234).
10. (S)-Malate <=> Oxaloacetate. Reaction R00342 (citH), as in step 2 of module M00168.

Cobalamin biosynthesis, anaerobic, uroporphyrinogen III => sirohydrochlorin => cobyrinate a,c-diamide (module M00924, partly present):
1. Uroporphyrinogen III <=> Precorrin 2. 2 S-Adenosyl-L-methionine + Uroporphyrinogen III <=> 2 S-Adenosyl-L-homocysteine + Precorrin 2 (R03194, EC 2.1.1.107). Catalysed by uroporphyrin-III C-methyltransferase: cobA (SYNGTI_2430); uroporphyrinogen III methyltransferase / synthase: hemD.
2. Precorrin 2 <=> Sirohydrochlorin. Reaction R03947. No gene is listed for this step.
3. Sirohydrochlorin <=> Cobalt-sirohydrochlorin. Sirohydrochlorin + Cobalt ion <=> Cobalt-sirohydrochlorin + 2 H+ (R05807, EC 4.99.1.3). Catalysed by sirohydrochlorin cobaltochelatase: sll0037 (SYNGTI_2830).
4. Cobalt-sirohydrochlorin <=> Cobalt-factor III. Cobalt-sirohydrochlorin + S-Adenosyl-L-methionine <=> Cobalt-factor III + S-Adenosyl-L-homocysteine (R05808, EC 2.1.1.151). Catalysed by precorrin-2/cobalt-factor-2 C20-methyltransferase: cobI (SYNGTI_1113).
5. Cobalt-factor III <=> Cobalt-precorrin 4. S-Adenosyl-L-methionine + Cobalt-factor III + Reduced acceptor <=> S-Adenosyl-L-homocysteine + Cobalt-precorrin 4 + Acceptor (R11580, EC 2.1.1.272). Catalysed by cobalt-precorrin 5A hydrolase / cobalt-factor III methyltransferase / precorrin-3B C17-methyltransferase: cbiH (SYNGTI_0302).
6. Cobalt-precorrin 4 <=> Cobalt-precorrin 5A. Cobalt-precorrin 4 + S-Adenosyl-L-methionine <=> Cobalt-precorrin 5A + S-Adenosyl-L-homocysteine (R05810, EC 2.1.1.271). Catalysed by precorrin-4/cobalt-precorrin-4 C11-methyltransferase: cbiF (SYNGTI_0125).
7. Cobalt-precorrin 5A <=> Cobalt-precorrin 5B. Cobalt-precorrin 5A + H2O <=> Cobalt-precorrin 5B + Acetaldehyde (R07772, EC 3.7.1.12). Catalysed by cobalt-precorrin 5A hydrolase / cobalt-factor III methyltransferase / precorrin-3B C17-methyltransferase: cbiH.
8. Cobalt-precorrin 5B <=> Cobalt-precorrin 6. Cobalt-precorrin 5B + S-Adenosyl-L-methionine <=> Cobalt-precorrin 6 + S-Adenosyl-L-homocysteine (R07773, EC 2.1.1.195). Catalysed by cobalt-precorrin-5B (C1)-methyltransferase: cbiD (SYNGTI_0889).
9. Cobalt-precorrin 6 <=> Cobalt-dihydro-precorrin 6. Cobalt-precorrin 6 + NADH + H+ <=> Cobalt-dihydro-precorrin 6 + NAD+ (R05812, EC 1.3.1.106). Catalysed by precorrin-6A/cobalt-precorrin-6A reductase: cobK (SYNGTI_0142).
10. Cobalt-dihydro-precorrin 6 <=> Cobalt-precorrin 7. Cobalt-dihydro-precorrin 6 + S-Adenosyl-L-methionine <=> Cobalt-precorrin 7 + S-Adenosyl-L-homocysteine + CO2 (R07774, EC 2.1.1.196). Catalysed by precorrin-6B C5,15-methyltransferase / cobalt-precorrin-6B C5,C15-methyltransferase: cbiE (SYNGTI_2678); cobalt-precorrin-6B (C15)-methyltransferase: cobL (SYNGTI_1013).
11. Cobalt-precorrin 7 <=> Cobalt-precorrin 8. Cobalt-precorrin 7 + S-Adenosyl-L-methionine <=> Cobalt-precorrin 8 + S-Adenosyl-L-homocysteine (R07775, EC 2.1.1.289). Catalysed by precorrin-6B C5,15-methyltransferase / cobalt-precorrin-6B C5,C15-methyltransferase: cbiE.
12. Cobalt-precorrin 8 <=> Cobyrinate (R05814, EC 5.4.99.60). Catalysed by precorrin-8X/cobalt-precorrin-8 methylmutase: slr1467 (SYNGTI_1664), cbiC (SYNGTI_1824), corR (SYNGTI_2739).
13. Cobyrinate <=> Cob(II)yrinate a,c diamide. Cobyrinate + 2 L-Glutamine + 2 ATP + 2 H2O <=> Cob(II)yrinate a,c diamide + 2 L-Glutamate + 2 ADP + 2 Orthophosphate (R05815, EC 6.3.5.11). Catalysed by cobyrinic acid a,c-diamide synthase: cbiA (SYNGTI_0446).

Tetrahydrofolate biosynthesis, GTP => THF (module M00126, partly present):
1. GTP <=> Formamidopyrimidine nucleoside triphosphate. Reaction R00428 (folE), as in step 1 of module M00988.
2. Formamidopyrimidine nucleoside triphosphate <=> 2,5-Diaminopyrimidine nucleoside triphosphate. Reaction R05046 (folE), as in step 2 of module M00988.
3. 2,5-Diaminopyrimidine nucleoside triphosphate <=> 2,5-Diamino-6-(5'-triphosphoryl-3',4'-trihydroxy-2'-oxopentyl)-amino-4-oxopyrimidine. Reaction R05048 (folE), as in step 3 of module M00988.
4. 2,5-Diamino-6-(5'-triphosphoryl-3',4'-trihydroxy-2'-oxopentyl)-amino-4-oxopyrimidine <=> 7,8-Dihydroneopterin 3'-triphosphate. Reaction R04639 (folE), as in step 4 of module M00988.
5. 7,8-Dihydroneopterin 3'-triphosphate <=> Dihydroneopterin phosphate. Reaction R04638. No gene is listed for this step.
6. Dihydroneopterin phosphate <=> 7,8-Dihydroneopterin. Reaction R04621. No gene is listed for this step.
7. 7,8-Dihydroneopterin <=> 6-(Hydroxymethyl)-7,8-dihydropterin. 7,8-Dihydroneopterin <=> Glycolaldehyde + 6-(Hydroxymethyl)-7,8-dihydropterin (R03504, EC 4.1.2.25). Catalysed by 7,8-dihydroneopterin aldolase/epimerase/oxygenase: slr1626 (SYNGTI_1862).
8. 6-(Hydroxymethyl)-7,8-dihydropterin <=> 6-Hydroxymethyl-7,8-dihydropterin diphosphate. ATP + 6-(Hydroxymethyl)-7,8-dihydropterin <=> AMP + 6-Hydroxymethyl-7,8-dihydropterin diphosphate (R03503, EC 2.7.6.3). Catalysed by 2-amino-4-hydroxy-6-hydroxymethyldihydropteridine diphosphokinase: folK (SYNGTI_0175).
9. From the product of step 7: 6-(Hydroxymethyl)-7,8-dihydropterin <=> Dihydropteroate. 6-(Hydroxymethyl)-7,8-dihydropterin + 4-Aminobenzoate <=> Dihydropteroate + H2O (R03066, EC 2.5.1.15). Catalysed by dihydropteroate synthase: folP (SYNGTI_0700).
10. From the product of step 8: 6-Hydroxymethyl-7,8-dihydropterin diphosphate <=> Dihydropteroate. 6-Hydroxymethyl-7,8-dihydropterin diphosphate + 4-Aminobenzoate <=> Diphosphate + Dihydropteroate (R03067, EC 2.5.1.15). Catalysed by dihydropteroate synthase: folP.
11. Dihydropteroate <=> Dihydrofolate. ATP + Dihydropteroate + L-Glutamate <=> ADP + Orthophosphate + Dihydrofolate (R02237, EC 6.3.2.12, 6.3.2.17). Catalysed by dihydrofolate synthase / folylpolyglutamate synthase: folC (SYNGTI_1323).
12. Dihydrofolate <=> Tetrahydrofolate. Reaction R00936 or R00939. No gene is listed for this step.

Histidine biosynthesis, PRPP => histidine (module M00026, partly present):
1. 5-Phospho-alpha-D-ribose 1-diphosphate <=> 1-(5-Phospho-D-ribosyl)-ATP. 1-(5-Phospho-D-ribosyl)-ATP + Diphosphate <=> ATP + 5-Phospho-alpha-D-ribose 1-diphosphate (R01071, EC 2.4.2.17). Catalysed by ATP phosphoribosyltransferase: hisG (SYNGTI_2891); ATP phosphoribosyltransferase regulatory subunit: hisS (SYNGTI_2995).
2. 1-(5-Phospho-D-ribosyl)-ATP <=> Phosphoribosyl-AMP. 1-(5-Phospho-D-ribosyl)-ATP + H2O <=> Phosphoribosyl-AMP + Diphosphate (R04035, EC 3.6.1.31). Catalysed by phosphoribosyl-AMP cyclohydrolase / phosphoribosyl-ATP pyrophosphohydrolase: hisI (SYNGTI_3168).
3. Phosphoribosyl-AMP <=> 5-(5-Phospho-D-ribosylaminoformimino)-1-(5-phosphoribosyl)-imidazole-4-carboxamide. Phosphoribosyl-AMP + H2O <=> 5-(5-Phospho-D-ribosylaminoformimino)-1-(5-phosphoribosyl)-imidazole-4-carboxamide (R04037, EC 3.5.4.19). Catalysed by phosphoribosyl-AMP cyclohydrolase / phosphoribosyl-ATP pyrophosphohydrolase: hisI.
4. 5-(5-Phospho-D-ribosylaminoformimino)-1-(5-phosphoribosyl)-imidazole-4-carboxamide <=> N-(5'-Phospho-D-1'-ribulosylformimino)-5-amino-1-(5''-phospho-D-ribosyl)-4-imidazolecarboxamide (R04640, EC 5.3.1.16). Catalysed by phosphoribosylformimino-5-aminoimidazole carboxamide ribotide isomerase: hisA (SYNGTI_2963).
5. N-(5'-Phospho-D-1'-ribulosylformimino)-5-amino-1-(5''-phospho-D-ribosyl)-4-imidazolecarboxamide <=> D-erythro-1-(Imidazol-4-yl)glycerol 3-phosphate. N-(5'-Phospho-D-1'-ribulosylformimino)-5-amino-1-(5''-phospho-D-ribosyl)-4-imidazolecarboxamide + L-Glutamine <=> D-erythro-1-(Imidazol-4-yl)glycerol 3-phosphate + 1-(5'-Phosphoribosyl)-5-amino-4-imidazolecarboxamide + L-Glutamate (R04558, EC 4.3.2.10). Catalysed by imidazole glycerol-phosphate synthase subunit HisF: hisF (SYNGTI_1617); imidazole glycerol-phosphate synthase subunit HisH: hisH (SYNGTI_2595).
6. D-erythro-1-(Imidazol-4-yl)glycerol 3-phosphate <=> 3-(Imidazol-4-yl)-2-oxopropyl phosphate. D-erythro-1-(Imidazol-4-yl)glycerol 3-phosphate <=> 3-(Imidazol-4-yl)-2-oxopropyl phosphate + H2O (R03457, EC 4.2.1.19). Catalysed by imidazoleglycerol-phosphate dehydratase: hisB (SYNGTI_2608).
7. 3-(Imidazol-4-yl)-2-oxopropyl phosphate <=> L-Histidinol phosphate. L-Histidinol phosphate + 2-Oxoglutarate <=> 3-(Imidazol-4-yl)-2-oxopropyl phosphate + L-Glutamate (R03243, EC 2.6.1.9). Catalysed by histidinol-phosphate aminotransferase: hisC (SYNGTI_1285).
8. L-Histidinol phosphate <=> L-Histidinol. Reaction R03013. No gene is listed for this step.
9. L-Histidinol <=> L-Histidinal. L-Histidinol + NAD+ <=> L-Histidinal + NADH + H+ (R03012, EC 1.1.1.23). Catalysed by histidinol dehydrogenase: hisD (SYNGTI_0387), hisD (SYNGTI_0504).
10. L-Histidinal <=> L-Histidine. L-Histidinal + H2O + NAD+ <=> L-Histidine + NADH + H+ (R01163, EC 1.1.1.23). Catalysed by histidinol dehydrogenase: hisD.

Cobalamin biosynthesis, cobyrinate a,c-diamide => cobalamin (module M00122, partly present):
1. Cob(II)yrinate a,c diamide <=> Adenosyl cobyrinate a,c diamide. 2 ATP + 2 Cob(II)yrinate a,c diamide + [Reduced NADPH---hemoprotein reductase] <=> 2 Triphosphate + 2 Adenosyl cobyrinate a,c diamide + [Oxidized NADPH---hemoprotein reductase] (R12184, EC 2.5.1.17). Catalysed by cob(I)alamin adenosyltransferase: cobO (SYNGTI_1360).
2. Adenosyl cobyrinate a,c diamide <=> Adenosyl cobyrinate hexaamide. Adenosyl cobyrinate a,c diamide + 4 L-Glutamine + 4 ATP + 4 H2O <=> Adenosyl cobyrinate hexaamide + 4 L-Glutamate + 4 Orthophosphate + 4 ADP (R05225, EC 6.3.5.10). Catalysed by adenosylcobyric acid synthase: cobQ (SYNGTI_2654).
3. Adenosyl cobyrinate hexaamide <=> Adenosyl cobinamide. ATP + Adenosyl cobyrinate hexaamide + (R)-1-Aminopropan-2-ol <=> ADP + Orthophosphate + Adenosyl cobinamide (R07302, EC 6.3.1.10). Catalysed by adenosylcobinamide-phosphate synthase: cbiB (SYNGTI_2004).
4. Adenosyl cobinamide <=> Adenosyl cobinamide phosphate. Adenosyl cobinamide + ATP <=> Adenosyl cobinamide phosphate + ADP (R05221, EC 2.7.1.156). Catalysed by adenosylcobinamide kinase / adenosylcobinamide-phosphate guanylyltransferase: cobU (SYNGTI_2247). Alternatively: Adenosyl cobinamide + GTP <=> Adenosyl cobinamide phosphate + GDP (R06558, EC 2.7.1.156). Catalysed by adenosylcobinamide kinase / adenosylcobinamide-phosphate guanylyltransferase: cobU.
Alternative to steps 3-4: Adenosyl cobyrinate hexaamide <=> Adenosyl cobinamide phosphate. Adenosyl cobyrinate hexaamide + D-1-Aminopropan-2-ol O-phosphate + ATP <=> Adenosyl cobinamide phosphate + ADP + Orthophosphate (R06529, EC 6.3.1.10). Catalysed by adenosylcobinamide-phosphate synthase: cbiB.
5. Adenosyl cobinamide phosphate <=> Adenosine-GDP-cobinamide. Adenosyl cobinamide phosphate + GTP <=> Adenosine-GDP-cobinamide + Diphosphate (R05222, EC 2.7.7.62). Catalysed by adenosylcobinamide kinase / adenosylcobinamide-phosphate guanylyltransferase: cobU.
6. New starting compound: Dimethylbenzimidazole <=> N1-(5-Phospho-alpha-D-ribosyl)-5,6-dimethylbenzimidazole. Reaction R04148. No gene is listed for this step.
7. N1-(5-Phospho-alpha-D-ribosyl)-5,6-dimethylbenzimidazole <=> alpha-Ribazole. N1-(5-Phospho-alpha-D-ribosyl)-5,6-dimethylbenzimidazole + H2O <=> alpha-Ribazole + Orthophosphate (R04594, EC 3.1.3.73). Catalysed by alpha-ribazole phosphatase: slr1748 (SYNGTI_0920).
8. Adenosine-GDP-cobinamide + alpha-Ribazole <=> Cobamide coenzyme. Cobamide coenzyme + GMP <=> Adenosine-GDP-cobinamide + alpha-Ribazole (R05223, EC 2.7.8.26). Catalysed by adenosylcobinamide-GDP ribazoletransferase: slr0636 (SYNGTI_2391).

Phylloquinone biosynthesis, chorismate (+ phytyl-PP) => phylloquinol (module M00932, partly present):
1. Chorismate <=> Isochorismate (R01717, EC 5.4.4.2). Catalysed by menaquinone-specific isochorismate synthase: entC (SYNGTI_1554).
2. Isochorismate <=> 2-Succinyl-5-enolpyruvyl-6-hydroxy-3-cyclohexene-1-carboxylate. Isochorismate + 2-Oxoglutarate <=> 2-Succinyl-5-enolpyruvyl-6-hydroxy-3-cyclohexene-1-carboxylate + CO2 (R08165, EC 2.2.1.9). Catalysed by 2-succinyl-5-enolpyruvyl-6-hydroxy-3-cyclohexene-1-carboxylate synthase: menD (SYNGTI_2402).
3. 2-Succinyl-5-enolpyruvyl-6-hydroxy-3-cyclohexene-1-carboxylate <=> (1R,6R)-6-Hydroxy-2-succinylcyclohexa-2,4-diene-1-carboxylate. Reaction R08166. No gene is listed for this step.
4. (1R,6R)-6-Hydroxy-2-succinylcyclohexa-2,4-diene-1-carboxylate <=> 2-Succinylbenzoate. 2-Succinylbenzoate + H2O <=> (1R,6R)-6-Hydroxy-2-succinylcyclohexa-2,4-diene-1-carboxylate (R04031, EC 4.2.1.113). Catalysed by o-succinylbenzoate synthase: sll0409 (SYNGTI_2284).
5. 2-Succinylbenzoate <=> 2-Succinylbenzoyl-CoA. ATP + 2-Succinylbenzoate + CoA <=> AMP + Diphosphate + 2-Succinylbenzoyl-CoA (R04030, EC 6.2.1.26). Catalysed by o-succinylbenzoate---CoA ligase: menE (SYNGTI_2358).
6. 2-Succinylbenzoyl-CoA <=> 1,4-Dihydroxy-2-naphthoyl-CoA. 2-Succinylbenzoyl-CoA <=> 1,4-Dihydroxy-2-naphthoyl-CoA + H2O (R07263, EC 4.1.3.36). Catalysed by naphthoate synthase: menB (SYNGTI_0961).
7. 1,4-Dihydroxy-2-naphthoyl-CoA <=> 1,4-Dihydroxy-2-naphthoate. 1,4-Dihydroxy-2-naphthoyl-CoA + H2O <=> 1,4-Dihydroxy-2-naphthoate + CoA (R07262, EC 3.1.2.28). Catalysed by 1,4-dihydroxy-2-naphthoyl-CoA hydrolase: slr0204 (SYNGTI_2464).
8. 1,4-Dihydroxy-2-naphthoate <=> 2-Carboxy-1,4-naphthoquinone. Reaction R12254. No gene is listed for this step.
